AGORA2 Bacillus cereus VD146: Glycine, serine, alanine, and threonine metabolism
Organism: Bacillus cereus VD146
25 reactions and 39 genes.

reaction | equation | compartment | EC | gene rule | PMID
aspartate kinase, irreversible | L-aspartate + ATP → 4-Phospho-L-aspartate + ADP | cytosol | - | 1053236.3.2430.peg or 1053236.3.4350.peg | -
aspartate-semialdehyde dehydrogenase | L-Aspartate 4-semialdehyde + NADP+ + phosphate ⇌ 4-Phospho-L-aspartate + H+ + NADPH | cytosol | 1.2.1.11 | 1053236.3.3009_2.peg or 1053236.3.4351_2.peg | -
choline dehydrogenase | Choline + NAD+ → betaine aldehyde + H+ + NADH | cytosol | 1.1.1.-, 1.1.1.1 | IK1_RS02245 or WP_016120297.1 or IK1_RS21165 or IK1_RS10915 or IK1_RS12865 or WP_002128541.1 | -
betaine-aldehyde dehydrogenase | betaine aldehyde + H2O + NAD+ → glycine betaine + 2 H+ + NADH | cytosol | 1.2.1.8 | IK1_RS06910 | -
betaine-aldehyde dehydrogenase | betaine aldehyde + H2O + NADP+ → glycine betaine + 2 H+ + NADPH | cytosol | 1.2.1.8 | IK1_RS06910 | -
L-Serine hydro-lyase (adding homocysteine) | Hydrogen sulfide + L-serine → L-cysteine + H2O | cytosol | - | IK1_RS21175 | -
pro-D[c]:oxygen oxidoreductase (deaminating) | O2 + D-proline → 1-pyrroline-2-carboxylate + Hydrogen peroxide + H+ | cytosol | 1.4.3.3 | IK1_RS13530 | -
glycine hydroxymethyltransferase | L-serine + 5,6,7,8-Tetrahydrofolate → Glycine + H2O + 5,10-Methylenetetrahydrofolate | cytosol | - | 1053236.3.5887.peg | -
glycine-cleavage complex | Glycine + H+ + Lipoylprotein → S-Aminomethyldihydrolipoylprotein + CO2 | cytosol | 1.4.4.2 | IK1_RS20475 or IK1_RS20480 | -
glycine cleavage complex | S-Aminomethyldihydrolipoylprotein + 5,6,7,8-Tetrahydrofolate → Dihydrolipolprotein + 5,10-Methylenetetrahydrofolate + Ammonium | cytosol | 2.1.2.10 | (IK1_RS20485 and IK1_RS24160) or (IK1_RS28670 or WP_002124872.1) | -
glycine-cleavage complex | Dihydrolipolprotein + NAD+ → H+ + Lipoylprotein + NADH | cytosol | 1.8.1.4 | (IK1_RS24160 and unknown gene) or (IK1_RS24160 and IK1_RS20475 and IK1_RS20480) | -
glycine C-acetyltransferase irreversible | Acetyl-CoA + Glycine → L-2-amino-3-oxobutanoic acid + CoA | cytosol | - | 1053236.3.516_4.peg | -
homoserine dehydrogenase (NADH) | L-homoserine + NAD+ ⇌ L-Aspartate 4-semialdehyde + H+ + NADH | cytosol | 1.1.1.3 | 1053236.3.2587.peg or 1053236.3.3305.peg or 1053236.3.5971.peg | -
homoserine dehydrogenase (NADPH) | L-homoserine + NADP+ ⇌ L-Aspartate 4-semialdehyde + H+ + NADPH | cytosol | 1.1.1.3 | 1053236.3.2587.peg or 1053236.3.3305.peg or 1053236.3.5971.peg | -
homoserine kinase | ATP + L-homoserine → ADP + H+ + O-phosphonato-L-homoserine(2-) | cytosol | 2.7.1.39 | 1053236.3.2589_6.peg | -
Threonine Synthase | H2O + O-phosphonato-L-homoserine(2-) → phosphate + L-threonine | cytosol | 4.2.3.1 | 1053236.3.2588.peg | -
L-threonine dehydrogenase | NAD+ + L-threonine → L-2-amino-3-oxobutanoic acid + H+ + NADH | cytosol | 1.1.1.103 | 1053236.3.517.peg | -
L-Threonine Deaminase | L-threonine → 2-Oxobutanoate + Ammonium | cytosol | 4.3.1.19 | 1053236.3.1066_2.peg or 1053236.3.1193_2.peg or 1053236.3.2464_3.peg | -
3-Phospho-D-glycerateNAD+ 2-oxidoreductase | 3-Phospho-D-glycerate + NAD+ ⇌ 3-phosphonatooxypyruvate(3-) + H+ + NADH | cytosol | 1.1.1.95 | 1053236.3.3767.peg | -
Phosphoserine Transaminase | 3-phosphonatooxypyruvate(3-) + L-glutamate → 2-Oxoglutarate + O-Phospho-L-serine | cytosol | 2.6.1.52 | 1053236.3.3768_2.peg | -
sarcosine oxidase | H2O + O2 + Sarcosine → formaldehyde + Glycine + Hydrogen peroxide | cytosol | 1.5.3.1 | (IK1_RS13550 or IK1_RS13545) and unknown gene | -
d_Serine deaminase | D-serine → Ammonium + Pyruvate | cytosol | 4.3.1.18 | WP_002031095.1 or IK1_RS08725 | -
serine-pyruvate aminotransferase | Pyruvate + L-serine ⇌ L-alanine + 3-hydroxypyruvate | cytosol | 2.6.1.51 | WP_016120201.1 and unknown gene | -
glycerate dehydrogenase | H+ + 3-hydroxypyruvate + NADH ⇌ D-glycerate + NAD+ | cytosol | 1.1.1.29 | (IK1_RS23730 or IK1_RS07200) or (IK1_RS07200 or IK1_RS23730) or (IK1_RS23730 or IK1_RS07200) | -
Glycerate dehydrogenase (NADP) | H+ + 3-hydroxypyruvate + NADPH ⇌ D-glycerate + NADP+ | cytosol | 1.1.1.79, 1.1.1.81 | (IK1_RS23730 or IK1_RS07200) or (IK1_RS23730 or IK1_RS07200) | -